# Cardiolipin Biosynthesis CL(10:0/14:0/20:1(11Z)/26:0) (PW004209)

Organism: Saccharomyces cerevisiae S288C
Source: YMDB

## Reactions of these enzymes among the pathway's metabolites
1. PA(10:0/14:0) + Hydrogen Ion + Cytidine triphosphate => Pyrophosphate + CDP-DG(10:0/14:0); enzyme: Phosphatidate cytidylyltransferase (CDS1), Phosphatidate cytidylyltransferase, mitochondrial (TAM41)
2. CDP-DG(10:0/14:0) + Glycerol 3-phosphate => PGP(16:0/16:0) + Hydrogen Ion + Cytidine monophosphate; enzyme: CDP-diacylglycerol--glycerol-3-phosphate 3-phosphatidyltransferase (PGS1)
3. PGP(16:0/16:0) + water => phosphate + PG(16:0/16:0); enzyme: Phosphatidylglycerophosphatase GEP4, mitochondrial (GEP4)
4. PG(16:0/16:0) + CDP-DG(20:1(11Z)/26:0) => Cytidine monophosphate + Hydrogen Ion + CL(10:0/14:0/20:1(11Z)/26:0); enzyme: Cardiolipin synthase (CRD1)
5. CL(10:0/14:0/20:1(11Z)/26:0) => 1-MLCL(0:0/16:0/16:0/16:0); enzyme: Cld1p (N1P9W4)
6. 2-MLCL(10:0/14:0/20:1(11Z)/0:0) => CL(10:0/14:0/20:1(11Z)/26:0); enzyme: Taz1p (N1NWI7)

## Proteins
Probable 1-acyl-sn-glycerol-3-phosphate acyltransferase (SLC1, YDL052C, P33333); Glycerol-3-phosphate O-acyltransferase 1 (GPT1, YBL011W, P32784); Glycerol-3-phosphate O-acyltransferase 2 (GPT2, YKR067W, P36148); Lysophospholipid acyltransferase (ALE1, YOR175C, Q08548); CDP-diacylglycerol--glycerol-3-phosphate 3-phosphatidyltransferase (PGS1, YCL004W, P25578); Phosphatidate cytidylyltransferase (CDS1, YBR029C, P38221); Cardiolipin synthase (CRD1, YDL142C, Q07560); Lipase 5 (TGL5, YOR081C, Q12043); Lipase 4 (TGL4, YKR089C, P36165); Phosphatidylglycerophosphatase GEP4, mitochondrial (GEP4, YHR100C, P38812); Taz1p (N1NWI7); Cld1p (N1P9W4); Mitochondrial distribution and morphology protein 35 (MDM35, YKL053C-A, O60200); Mitochondrial distribution and morphology protein 10 (MDM10, YAL010C, P18409); Maintenance of mitochondrial morphology protein 1 (MMM1, YLL006W, P41800); Mitochondrial distribution and morphology protein 34 (MDM34, YGL219C, P53083); Phosphatidate cytidylyltransferase, mitochondrial (TAM41, YGR046W, P53230); Protein UPS1, mitochondrial (UPS1, YLR193C, Q05776); Lysophosphatidic acid:oleoyl-CoA acyltransferase 1 (LOA1, YPR139C, Q06508); Mitochondrial distribution and morphology protein 12 (MDM12, YOL009C, Q92328)

## Metabolites
Coenzyme A; Glycerol 3-phosphate; Pyrophosphate; LPA(16:0/0:0); Cytidine triphosphate; Palmityl-CoA; Dihydroxyacetone phosphate; Cytidine monophosphate; NADPH; NADP; hexadec-2-enoyl-CoA; palmitoyl-CoA; hydron; water; phosphate; PA(16:0/16:1(9Z)); CL(10:0/14:0/20:1(11Z)/26:0); 1-MLCL(0:0/16:0/16:0/16:0); 2-MLCL(10:0/14:0/20:1(11Z)/0:0); CDP-DG(10:0/14:0); CDP-DG(20:1(11Z)/26:0); PA(10:0/14:0); PGP(16:0/16:0); PG(16:0/16:0); Glycerone phosphate